One subsystem of AGORA2 Escherichia coli 179550, a genome-scale metabolic model of Escherichia coli 179550, version 2.01: 32 reactions and 67 genes.

- (3S)-citramalyl-CoA(5-) <=> Water + itaconyl-CoA(5-) in the cytosol. L-Citramalyl-CoA hydro-lyase, encoded by EC179550_RS22335.
- Aminoacetaldehyde + Water + Nicotinamide adenine dinucleotide <=> Glycine + 2 proton + Nicotinamide adenine dinucleotide - reduced in the cytosol. aldehyde dehydrogenase (aminoacetaldehyde, nad[c]) (EC 1.2.1.3), encoded by WP_001075711.1 or WP_000153502.1 or WP_000115948.1 or WP_000183978.1. MetaNetX MNXR27865.
- (R)-Acetoin <=> (S)-Acetoin in the cytosol. (R)-Acetoin racemase, encoded by WP_000816280.1 or EC179550_RS20570.
- Carbon dioxide + Nicotinamide adenine dinucleotide - reduced + Succinyl-CoA => 2-Oxoglutarate + Coenzyme A + Nicotinamide adenine dinucleotide in the cytosol. 2-Oxogluterate synthase (EC 1.2.4.2, 1.8.1.4, 2.3.1.61), encoded by EC179550_RS05920 or EC179550_RS05925. MetaNetX MNXR595.
- D-Glyceraldehyde + proton + Nicotinamide adenine dinucleotide - reduced <=> Glycerol + Nicotinamide adenine dinucleotide in the cytosol. alcohol dehydrogenase (glycerol) (EC 1.1.1.1), encoded by EC179550_RS09315 or WP_001349988.1 or EC179550_RS25340 or WP_000737340.1 or EC179550_RS03960 or EC179550_RS21775 or EC179550_RS10490. MetaNetX MNXR68334.
- Water + (S)-lactaldehyde + Nicotinamide adenine dinucleotide => 2 proton + L-lactate + Nicotinamide adenine dinucleotide - reduced in the cytosol. Lactaldehyde Dehydrogenase (EC 1.2.1.22), encoded by EC179550_RS21770 or EC179550_RS10165. Rhea 14280; KEGG R01446; MetaNetX MNXR101018.
- L-lactate => Acetaldehyde + Formate in the cytosol. S lactate acetaldehyde lyase formate forming, encoded by EC179550_RS26075.
- Acetaldehyde + Coenzyme A + Nicotinamide adenine dinucleotide <=> Acetyl-CoA + proton + Nicotinamide adenine dinucleotide - reduced in the cytosol. acetaldehyde dehydrogenase (acetylating) (EC 1.2.1.10), encoded by WP_000044314.1 or EC179550_RS09315 or EC179550_RS15325. MetaNetX MNXR353.
- Acetyl-CoA + Carboxybiotin-carboxyl-carrier protein => Holocarboxylase (biotin covalent bound to Lys residue of apoC) + Malonyl-CoA in the cytosol. Acetyl-CoA:carbon-dioxide ligase (ADP-forming) (EC 6.4.1.2), encoded by EC179550_RS03245 and EC179550_RS14585. MetaNetX MNXR48676.
- Acetyl-CoA + Carbon dioxide + Reduced ferredoxin <=> Coenzyme A + Oxidized ferredoxin + proton + Pyruvate in the cytosol. Pyruvate-flavodoxin oxidoreductase (EC 1.2.7.-) (EC 1.2.7.1), encoded by EC179550_RS10000. MetaNetX MNXR84837.
- 2-Oxobutanoate + proton + Pyruvate => (S)-2-Aceto-2-hydroxybutanoate + Carbon dioxide in the cytosol. 2-aceto-2-hydroxybutanoate synthase (EC 2.2.1.6), encoded by WP_000168480.1 or WP_001315617.1. MetaNetX MNXR76182.
- Propanal + Pyruvate <=> 4-Hydroxy-2-oxohexanoate in the cytosol. 4-hydroxy-2-oxohexanoate pyruvate-lyase (propanal-forming), encoded by EC179550_RS04100 or WP_001013499.1.
- D-lactate + Nicotinamide adenine dinucleotide <=> proton + Nicotinamide adenine dinucleotide - reduced + Pyruvate in the cytosol. D-Lactate Dehydrogenase (EC 1.1.1.28), encoded by (EC179550_RS10015 or EC179550_RS13695 or WP_000097369.1) or (WP_000097369.1 or EC179550_RS13695 or EC179550_RS10015). Rhea 16372; KEGG R00704; MetaNetX MNXR101037.
- Coenzyme A + Pyruvate => Acetyl-CoA + Formate in the cytosol. pyruvate formate lyase (EC 2.3.1.54), encoded by (EC179550_RS06685 or EC179550_RS19405 or EC179550_RS23755) or (EC179550_RS23760 or EC179550_RS06690 or EC179550_RS07120). MetaNetX MNXR4175.
- Acetyl-CoA + hydrogenphosphate <=> Acetyl phosphate + Coenzyme A in the cytosol. phosphotransacetylase (EC 2.3.1.8), encoded by EC179550_RS14490 or WP_000086722.1 or WP_001388156.1. MetaNetX MNXR4502.
- Acetate + ATP <=> Acetyl phosphate + ADP in the cytosol. acetate kinase (EC 2.7.2.1), encoded by (WP_000095707.1 or EC179550_RS19410 or EC179550_RS14485) or (WP_001356028.1 or EC179550_RS19410). MetaNetX MNXR390.
- Acetyl phosphate + Water => Acetate + proton + hydrogenphosphate in the cytosol. acylphosphatase (2) (EC 3.6.1.7), encoded by EC179550_RS07760. MetaNetX MNXR461.
- Acetate + Diphosphate => Acetyl phosphate + hydrogenphosphate in the cytosol. Pyrophosphate:acetate phosphotransferase, encoded by EC179550_RS03925 or EC179550_RS04960 or WP_000661649.1 or WP_000855388.1. MetaNetX MNXR8294.
- Formate + proton => Carbon dioxide + Hydrogen in the cytosol. Formate-hydrogen lyase (EC 1.2.1.2, 1.12.1.2), no gene assigned. MetaNetX MNXR68996.
- 2 Ferricytochrome c + L-lactate => 2 Ferrocytochrome C + 2 proton + Pyruvate in the cytosol. L-Lactate dehydrogenase, irreversible, encoded by EC179550_RS21880.
- L-lactate + Ubiquinone-8 => Pyruvate + Ubiquinol-8 in the cytosol. L-Lactate dehydrogenase (ubiquinone) (EC 1.1.2.3), encoded by EC179550_RS21880. MetaNetX MNXR55668.
- L-lactate + Menaquinone 8 => Menaquinol 8 + Pyruvate in the cytosol. L-Lactate dehydrogenase (menaquinone) (EC 1.1.2.3), encoded by EC179550_RS21880. MetaNetX MNXR69304.
- glycolaldehyde + proton + Nicotinamide adenine dinucleotide - reduced <=> 1,2-Ethanediol + Nicotinamide adenine dinucleotide in the cytosol. Lactaldehyde reductase (glycolaldehyde), encoded by WP_000013588.1 or EC179550_RS17030. MetaNetX MNXR14888.
- L-malate + Nicotinamide adenine dinucleotide phosphate => Carbon dioxide + Nicotinamide adenine dinucleotide phosphate - reduced + Pyruvate in the cytosol. Malic Enzyme (NADP) (EC 1.1.1.40), encoded by WP_000342642.1 or EC179550_RS15365. Rhea 18256; KEGG R00216; MetaNetX MNXR101443.
- glycerone + Phosphoenolpyruvate => Dihydroxyacetone phosphate + Pyruvate in the cytosol. Dihydroxyacetone phosphotransferase (EC 2.7.1.121), encoded by EC179550_RS09090 or EC179550_RS09090 or EC179550_RS09090 or EC179550_RS09095 or EC179550_RS09090 or EC179550_RS09100. MetaNetX MNXR1539.
- Dihydroxyacetone phosphate => methylglyoxal + hydrogenphosphate in the cytosol. Methylglyoxal Synthase (EC 4.2.3.3), encoded by WP_000424181.1 or EC179550_RS07730. Rhea 17940; KEGG R01016; MetaNetX MNXR101551.
- Reduced glutathione + methylglyoxal => (R)-S-lactoylglutathionate(1-) in the cytosol. Lactoylglutathione Lyase (EC 4.4.1.5), encoded by EC179550_RS11300 or WP_001237796.1. Rhea 19072; KEGG R02530; MetaNetX MNXR100355.
- Water + (R)-S-lactoylglutathionate(1-) => Reduced glutathione + proton + D-lactate in the cytosol. Hydroxyacylglutathione Hydrolase (EC 3.1.2.6), encoded by WP_001052720.1 or EC179550_RS03395. Rhea 25248; KEGG R01736; MetaNetX MNXR100353.
- 2 Ferricytochrome c + D-lactate => 2 Ferrocytochrome C + 2 proton + Pyruvate in the cytosol. D-Lactate dehydrogenase irreversible (EC 1.1.2.4, 1.1.2.5), encoded by EC179550_RS13695 or EC179550_RS10015 or WP_000097369.1. MetaNetX MNXR68632.
- D-lactate + Ubiquinone-8 => Pyruvate + Ubiquinol-8 in the cytosol. D-lactate dehydrogenase (EC 1.1.2.4), encoded by EC179550_RS10015 or EC179550_RS13695 or WP_000097369.1. MetaNetX MNXR69308.
- Carbon dioxide + Water + Phosphoenolpyruvate => proton + Oxaloacetate + hydrogenphosphate in the cytosol. phosphoenolpyruvate carboxylase (EC 4.1.1.31), encoded by WP_001388743.1 or EC179550_RS23780.
- Oxaloacetate + Diphosphate => Carbon dioxide + Phosphoenolpyruvate + hydrogenphosphate in the cytosol. Pyrophosphate:oxaloacetate carboxy-lyase (transphosphorylating), encoded by WP_000122063.1 or EC179550_RS17700. MetaNetX MNXR6073.

Genes: EC179550_RS22335, WP_001075711.1, WP_000153502.1, WP_000115948.1, WP_000183978.1, WP_000044314.1, EC179550_RS09315, EC179550_RS15325, EC179550_RS03245, EC179550_RS14585, WP_000168480.1, WP_001315617.1, WP_000095707.1, EC179550_RS19410, EC179550_RS14485, WP_001356028.1, WP_000816280.1, EC179550_RS20570, EC179550_RS07760, EC179550_RS05920, EC179550_RS05925, WP_001349988.1, EC179550_RS25340, WP_000737340.1, EC179550_RS03960, EC179550_RS21775, EC179550_RS10490, EC179550_RS09090, EC179550_RS09095, EC179550_RS09100, EC179550_RS13695, EC179550_RS10015, WP_000097369.1, WP_001052720.1, EC179550_RS03395, EC179550_RS04100, WP_001013499.1, EC179550_RS26075, EC179550_RS21770, EC179550_RS10165, WP_000013588.1, EC179550_RS17030, EC179550_RS11300, WP_001237796.1, EC179550_RS21880, WP_000342642.1, EC179550_RS15365, WP_000424181.1, EC179550_RS07730, EC179550_RS06685, EC179550_RS19405, EC179550_RS23755, EC179550_RS23760, EC179550_RS06690, EC179550_RS07120, EC179550_RS10000, WP_001388743.1, EC179550_RS23780, EC179550_RS03925, EC179550_RS04960, WP_000661649.1, WP_000855388.1, WP_000122063.1, EC179550_RS17700, EC179550_RS14490, WP_000086722.1, WP_001388156.1

Subsystem: Pyruvate metabolism